Cardiolipin Biosynthesis CL(14:1(9Z)/15:0/15:0/16:0) (SMP0009847, PW010705)

Organism: Saccharomyces cerevisiae
Category: Metabolic

Description:
The biosynthesis of cardiolipin (CL) begins in the endoplasmic reticulum. Glycerone phosphate interacts with an NADPH resulting in the release of NADP and glycerol 3-phosphate. Glycerol 3-phosphate reacts with glycerol-3-phosphate O-acyltransferase resulting in the release of 1-acyl-sn-glycerol 3-phosphate (lysophosphatidic acid or LysoPA). The resulting compound reacts with an acyl-CoA via lysophosphatidate acyltransferase, resulting in the release of a phosphatidic acid (PA or 1,2-diacyl-sn-glycerol 3-phosphate). Phosphatidic acid is transported to the mitochondrial outer membrane. Once in, it gets transported into the mitochondrial inner membrane. The phosphatidic acid reacts with cytidine triphosphate through a phosphatidate cytidyltransferase resulting in the release of a CDP-diacylglycerol (CDP-DG). The resulting compound reacts with a glycerol 3-phosphate through a CDP-diacylglycerol-glycerol-3-phosphate 3-phosphatidyltransferase resulting in the release of cytidine monophosphate and phosphatidylglycerophosphate (PGP). PGP reacts with phosphatidylglycerophosphatase GEP4 resulting in the release of phosphatidylglycerol (PG). PG reacts with a CDP-DG through a cardiolipin synthase resulting in the release of CL and cytidine monophosphate. Cardiolipin remodelling begins with the removal of an acyl chain to form 1-monolysocardiolipin (1-MLCL) via the lipase Cld1p. This is followed by the enzyme Taz1p transferring an acyl chain from a phospholipid (e.g. phosphatidylcholine) to reform cardiolipin.

Reactions:
1. Hydrogen Ion + Glycerone phosphate + NADPH => NADP + Glycerol 3-phosphate
2. (2E)-Hexadecenoyl-CoA + Glycerol 3-phosphate => Coenzyme A + 1-palmitoylglycerol 3-phosphate; catalysed by Glycerol-3-phosphate O-acyltransferase (GPT2, SCT1)
3. Palmityl-CoA + 1-palmitoylglycerol 3-phosphate => Coenzyme A + PA(14:1(9Z)/15:0); catalysed by oleoyl-CoA: lysophosphatidate acyltransferase (LOA1, ALE1, TGL4, SLC1, TGL5)
4. Transport: PA(14:1(9Z)/15:0) [Endoplasmic Reticulum] => PA(14:1(9Z)/15:0) [Mitochondrial Outer Membrane]; transporter: ERMES COMPLEX (MMM1, MDM12, MDM10, MDM34)
5. Transport: PA(14:1(9Z)/15:0) [Mitochondrial Outer Membrane] => PA(14:1(9Z)/15:0) [Inner Membrane]; transporter: Ups1/Mdm35p heterodimer (UPS1, MDM35)
6. Cytidine triphosphate + Hydrogen Ion + PA(14:1(9Z)/15:0) => CDP-DG(14:1(9Z)/15:0) + Pyrophosphate; catalysed by Phosphatidate cytidylyltransferase (CDS1, TAM41); EC 2.7.7.41
7. CDP-DG(14:1(9Z)/15:0) + Glycerol 3-phosphate => Cytidine monophosphate + PGP(16:0/16:0) + Hydrogen Ion; catalysed by CDP-diacylglycerol--glycerol-3-phosphate 3-phosphatidyltransferase (PGS1); EC 2.7.8.5
8. Water + PGP(16:0/16:0) => PG(16:0/16:0) + Phosphate; catalysed by Phosphatidylglycerophosphatase GEP4, mitochondrial (GEP4); EC 3.1.3.27
9. PG(16:0/16:0) + CDP-DG(15:0/16:0) => Cytidine monophosphate + CL(14:1(9Z)/15:0/15:0/16:0) + Hydrogen Ion; catalysed by Cardiolipin synthase (CMP-forming) (CRD1); EC 2.7.8.41
10. CL(14:1(9Z)/15:0/15:0/16:0) => CL(14:1(9Z)/15:0/15:0/16:0) (the change is not specified)
11. CL(14:1(9Z)/15:0/15:0/16:0) => 1-MLCL(0:0/15:0/15:0/16:0); catalysed by lipase Cldp1 (CENPK1137D_3078)
12. 1-MLCL(0:0/15:0/15:0/16:0) => 2-MLCL(15:0/15:0/16:0/0:0)
13. 2-MLCL(15:0/15:0/16:0/0:0) => 2-MLCL(15:0/15:0/16:0/0:0) (the change is not specified)
14. 2-MLCL(15:0/15:0/16:0/0:0) => CL(14:1(9Z)/15:0/15:0/16:0); catalysed by transacylase Taz1p (CENPK1137D_1833)

Proteins:
Glycerol-3-phosphate O-acyltransferase 2 (GPT2, P36148); Glycerol-3-phosphate O-acyltransferase 1 (SCT1, P32784); acyl-CoA:lyso-phospholipid acyltransferase (ALE1, Q08548); Probable 1-acyl-sn-glycerol-3-phosphate acyltransferase (SLC1, P33333); Lipase 4 (TGL4, P36165); Lysophosphatidic acid:oleoyl-CoA acyltransferase 1 (LOA1, Q06508); Lipase 5 (TGL5, Q12043); CDP-diacylglycerol--glycerol-3-phosphate 3-phosphatidyltransferase (PGS1, P25578); Phosphatidate cytidylyltransferase, mitochondrial (TAM41, P53230); Phosphatidylglycerophosphatase GEP4, mitochondrial (GEP4, P38812); Protein UPS1, mitochondrial (UPS1, Q05776); Mitochondrial distribution and morphology protein 34 (MDM34, P53083); Phosphatidate cytidylyltransferase (CDS1, P38221); Mitochondrial distribution and morphology protein 35 (MDM35, O60200); Maintenance of mitochondrial morphology protein 1 (MMM1, P41800); Mitochondrial distribution and morphology protein 10 (MDM10, P18409); Mitochondrial distribution and morphology protein 12 (MDM12, Q92328); Cardiolipin synthase (CMP-forming) (CRD1, Q07560); lipase Cldp1 (CENPK1137D_3078, N1P9W4); transacylase Taz1p (CENPK1137D_1833, N1NWI7)

Metabolites:
(2E)-Hexadecenoyl-CoA; 1-MLCL(0:0/15:0/15:0/16:0); 1-palmitoylglycerol 3-phosphate; 2-MLCL(15:0/15:0/16:0/0:0); CDP-DG(14:1(9Z)/15:0); CDP-DG(15:0/16:0); CL(14:1(9Z)/15:0/15:0/16:0); Coenzyme A; Cytidine monophosphate; Cytidine triphosphate; Glycerol 3-phosphate; Glycerone phosphate; Hydrogen Ion; NADP; NADPH; PA(14:1(9Z)/15:0); PG(16:0/16:0); PGP(16:0/16:0); Palmityl-CoA; Phosphate; Pyrophosphate; Water